Organism: Rattus norvegicus
Category: Metabolite Pathway / Metabolic

Description
A triglyceride (TG, triacylglycerol, TAG, or triacylglyceride) is an ester derived from glycerol and three fatty acids. Triglycerides are the main constituents of body fat in humans and other animals, as well as vegetable fat. They are also present in the blood to enable the bidirectional transference of adipose fat and blood glucose from the liver, and are a major component of human skin oils (Wikipedia). De novo biosynthesis of triglycerides is also known as the phosphatidic acid pathway, and it is mainly associated with the liver and adipose tissue. All membrane-localized enzymes are coloured dark green in the image. First, dihydroxyacetone phosphate (or glycerone phosphate) from glycolysis is used by the cytosolic enzyme glycerol-3-phosphate dehydrogenase [NAD(+)] to synthesize sn-glycerol 3-phosphate. Second, the mitochondrial outer membrane enzyme glycerol-3-phosphate acyltransferase esterifies an acyl-group to the sn-1 position of sn-glycerol 3-phosphate to form 1-acyl-sn-glycerol 3-phosphate (lysophosphatidic acid or LPA). The next three steps are localized to the endoplasmic reticulum membrane. The enzyme 1-acyl-sn-glycerol-3-phosphate acyltransferase converts LPA into phosphatidic acid (1,2-diacyl-sn-glycerol 3-phosphate) by esterifying an acyl-group to the sn-2 position of the glycerol backbone. Next, magnesium-dependent phosphatidate phosphatase catalyzes the conversion of phosphatidic acid into diacylglycerol. Last, the enzyme diacylglycerol O-acyltransferase synthesizes triacylglycerol from diacylglycerol and a fatty acyl-CoA.

Proteins
Glycerol-3-phosphate dehydrogenase [NAD(+)] (Gpd1l, D3ZAP9); Glycerol-3-phosphate acyltransferase 2, mitochondrial (Gpat2, D3ZI76); 1-acylglycerol-3-phosphate O-acyltransferase 1; Lipin 2; Diacylglycerol O-acyltransferase 1 (Dgat1, Q9ERM3)

Metabolites
Coenzyme A; DG(20:0/14:0/0:0); Dihydroxyacetone phosphate; Eicosanoyl-CoA; Glycerol 3-phosphate; Hydrogen Ion; LPA(20:0/0:0); NAD; NADH; PA(20:0/14:0); Phosphate; TG(20:0/14:0/13:0); Tetradecanoyl-CoA; Tridecanoyl-CoA; Water

Steps
1. NADH + Dihydroxyacetone phosphate + Hydrogen Ion => NAD + Glycerol 3-phosphate; catalysed by Glycerol-3-phosphate dehydrogenase [NAD(+)], cytoplasmic (Gpd1l)
2. Eicosanoyl-CoA + Glycerol 3-phosphate => Coenzyme A + LPA(20:0/0:0); catalysed by Glycerol-3-phosphate acyltransferase 2, mitochondrial (Gpat2)
3. Transport: LPA(20:0/0:0) [Mitochondrial Outer Membrane] => LPA(20:0/0:0) [Endoplasmic Reticulum Membrane]
4. LPA(20:0/0:0) + Tetradecanoyl-CoA => Coenzyme A + PA(20:0/14:0); catalysed by 1-acylglycerol-3-phosphate O-acyltransferase 1
5. Water + PA(20:0/14:0) => DG(20:0/14:0/0:0) + Phosphate; catalysed by Lipin 2
6. Tridecanoyl-CoA + DG(20:0/14:0/0:0) => Coenzyme A + TG(20:0/14:0/13:0); catalysed by Diacylglycerol O-acyltransferase (Dgat1)

Linked pathways
Glycolysis via Dihydroxyacetone phosphate

References
PMID 15057822, PMID 22673903

Pathway: De Novo Triacylglycerol Biosynthesis TG(20:0/14:0/13:0) (SMP0104598, PW105639)